One subsystem of AAA041L13 (joshamilton/Hamilton_acI_2017), a genome-scale metabolic model of an organism or community that the file does not name: 25 reactions and 8 genes.
The model file names no subsystems; reactions are grouped by the subsystem or pathway that their identifiers have in BiGG, VMH, KEGG or MetaCyc, so a group may be only a fragment of its pathway.

1. Hexadecanoyl-[acyl-carrier protein]:malonyl-CoA, EC 1.3.1.9, 2.3.1.86
   (2E)-Hexadecenoyl-[acp] → hexadecanoyl-acp  (cytosol)
   Genes: AAA041L13_CDS_2081

2. hexadecanoyl-ACP:[acyl-carrier-protein] transferase
   hexadecanoyl-acp ⇌ Palmitoyl-CoA + ACP  (cytosol)
   Genes: AAA041L13_CDS_1701

3. malonyl-ACP:[acyl-carrier-protein] transferase, EC 2.3.1.39, 2.3.1.85, 2.3.1.86
   Malonyl-CoA + ACP ⇌ Malonyl-acyl-carrierprotein-  (cytosol)
   Genes: AAA041L13_CDS_1701

4. butyryl-[acyl-carrier protein]:malonyl-[acyl-carrier-protein], EC 2.3.1.179, 2.3.1.180, 2.3.1.41
   Butyryl-ACP + Malonyl-acyl-carrierprotein- → 3-Oxohexanoyl-[acp] + ACP  (cytosol)
   Genes: AAA041L13_CDS_1700 and AAA041L13_CDS_1698

5. (3R)-3-Hydroxyhexanoyl-[acyl-carrier-protein]:NADP+ oxidoreductase, EC 1.1.1.100, 2.3.1.85, 2.3.1.86
   D-3-Hydroxyhexanoyl-[acp] ⇌ 3-Oxohexanoyl-[acp]  (cytosol)
   Genes: AAA041L13_CDS_2752 or AAA041L13_CDS_2082 or AAA041L13_CDS_1984

6. acetyl-CoA:[acyl-carrier-protein] S-acetyltransferase, EC 2.3.1.179, 2.3.1.180, 2.3.1.38
   ACP ⇌ Acetyl-ACP  (cytosol)
   Genes: AAA041L13_CDS_1700 and AAA041L13_CDS_1698

7. Acyl-[acyl-carrier-protein]:malonyl-[acyl-carrier-protein], EC 2.3.1.179, 2.3.1.180, 2.3.1.41
   Malonyl-acyl-carrierprotein- + Acetyl-ACP → Acetoacetyl-ACP + ACP  (cytosol)
   Genes: AAA041L13_CDS_1700 and AAA041L13_CDS_1698

8. (3R)-3-Hydroxybutanoyl-[acyl-carrier protein]:NADP+ oxidoreductase, EC 1.1.1.100, 2.3.1.85, 2.3.1.86
   (R)-3-Hydroxybutanoyl-[acyl-carrier protein] ⇌ Acetoacetyl-ACP  (cytosol)
   Genes: AAA041L13_CDS_2752 or AAA041L13_CDS_2082 or AAA041L13_CDS_1984

9. hexanoyl-[acyl-carrier protein]:malonyl-[acyl-carrier-protein], EC 2.3.1.179, 2.3.1.180, 2.3.1.41
   Hexanoyl-ACP + Malonyl-acyl-carrierprotein- → 3-oxooctanoyl-acp + ACP  (cytosol)
   Genes: AAA041L13_CDS_1700 and AAA041L13_CDS_1698

10. (3R)-3-Hydroxyoctanoyl-[acyl-carrier-protein]:NADP+ oxidoreductase, EC 1.1.1.100, 2.3.1.85, 2.3.1.86
   (R)-3-Hydroxyoctanoyl-[acyl-carrier protein] ⇌ 3-oxooctanoyl-acp  (cytosol)
   Genes: AAA041L13_CDS_2752 or AAA041L13_CDS_2082 or AAA041L13_CDS_1984

11. dodecanoyl-[acyl-carrier-protein]:malonyl-[acyl-carrier-protein], EC 2.3.1.179, 2.3.1.180, 2.3.1.41
   Dodecanoyl-ACP + Malonyl-acyl-carrierprotein- → 3-oxotetradecanoyl-acp + ACP  (cytosol)
   Genes: AAA041L13_CDS_1700 and AAA041L13_CDS_1698

12. (3R)-3-Hydroxytetradecanoyl-[acyl-carrier-protein]:NADP+, EC 1.1.1.100, 2.3.1.85, 2.3.1.86
   HMA ⇌ 3-oxotetradecanoyl-acp  (cytosol)
   Genes: AAA041L13_CDS_2752 or AAA041L13_CDS_2082 or AAA041L13_CDS_1984

13. Decanoyl-[acyl-carrier protein]:malonyl-[acyl-carrier-protein], EC 2.3.1.179, 2.3.1.180, 2.3.1.41
   Decanoyl-ACP + Malonyl-acyl-carrierprotein- → 3-oxododecanoyl-acp + ACP  (cytosol)
   Genes: AAA041L13_CDS_1700 and AAA041L13_CDS_1698

14. (3R)-3-Hydroxydodecanoyl-[acyl-carrier-protein]:NADP+ oxidoreductase, EC 1.1.1.100, 2.3.1.85, 2.3.1.86
   D-3-Hydroxydodecanoyl-[acp] ⇌ 3-oxododecanoyl-acp  (cytosol)
   Genes: AAA041L13_CDS_2752 or AAA041L13_CDS_2082 or AAA041L13_CDS_1984

15. Tetradecanoyl-[acyl-carrier protein]:malonyl-[acyl-carrier-protein], EC 2.3.1.179, 2.3.1.180, 2.3.1.41
   Myristoyl-ACP + Malonyl-acyl-carrierprotein- → 3-oxohexadecanoyl-acp + ACP  (cytosol)
   Genes: AAA041L13_CDS_1700 and AAA041L13_CDS_1698

16. (3R)-3-Hydroxypalmitoyl-[acyl-carrier-protein]:NADP+ oxidoreductase, EC 1.1.1.100, 2.3.1.85, 2.3.1.86
   R-3-hydroxypalmitoyl-acyl-carrierprotein- ⇌ 3-oxohexadecanoyl-acp  (cytosol)
   Genes: AAA041L13_CDS_2752 or AAA041L13_CDS_2082 or AAA041L13_CDS_1984

17. Octanoyl-[acyl-carrier protein]:malonyl-[acyl-carrier-protein], EC 2.3.1.179, 2.3.1.180, 2.3.1.41
   Octanoyl-ACP + Malonyl-acyl-carrierprotein- → 3-oxodecanoyl-acp + ACP  (cytosol)
   Genes: AAA041L13_CDS_1700 and AAA041L13_CDS_1698

18. (3R)-3-Hydroxydecanoyl-[acyl-carrier-protein]:NADP+ oxidoreductase, EC 1.1.1.100, 2.3.1.85, 2.3.1.86
   (R)-3-Hydroxydecanoyl-[acyl-carrier protein] ⇌ 3-oxodecanoyl-acp  (cytosol)
   Genes: AAA041L13_CDS_2752 or AAA041L13_CDS_2082 or AAA041L13_CDS_1984

19. Dodecanoyl-[acyl-carrier protein]:malonyl-CoA, EC 1.3.1.9, 2.3.1.86
   (2E)-Dodecenoyl-[acp] → Dodecanoyl-ACP  (cytosol)
   Genes: AAA041L13_CDS_2081

20. Butyryl-[acyl-carrier protein]:malonyl-CoA, EC 1.3.1.9, 2.3.1.86
   But-2-enoyl-[acyl-carrier protein] → Butyryl-ACP  (cytosol)
   Genes: AAA041L13_CDS_2081

21. Octanoyl-[acyl-carrier protein]:malonyl-CoA, EC 1.3.1.9, 2.3.1.86
   (2E)-Octenoyl-[acp] → Octanoyl-ACP  (cytosol)
   Genes: AAA041L13_CDS_2081

22. Tetradecanoyl-[acyl-carrier protein]:malonyl-CoA, EC 1.3.1.9, 2.3.1.86
   (2E)-Tetradecenoyl-[acp] → Myristoyl-ACP  (cytosol)
   Genes: AAA041L13_CDS_2081

23. Hexanoyl-[acyl-carrier protein]:malonyl-CoA, EC 1.3.1.9, 2.3.1.86
   (2E)-Hexenoyl-[acp] → Hexanoyl-ACP  (cytosol)
   Genes: AAA041L13_CDS_2081

24. Palmitate:CoA ligase (AMP-forming), EC 6.2.1.3
   Palmitate → Palmitoyl-CoA  (cytosol)
   Genes: AAA041L13_CDS_1853

25. Decanoyl-[acyl-carrier protein]:malonyl-CoA, EC 1.3.1.9, 2.3.1.86
   (2E)-Decenoyl-[acp] → Decanoyl-ACP  (cytosol)
   Genes: AAA041L13_CDS_2081

Subsystem: Fatty acid biosynthesis